AGORA2 Escherichia coli 90 0091: Transport, periplasmatic (part 2 of 6)
Organism: Escherichia coli 90 0091
1140 reactions.

reaction | equation | compartment | EC | gene rule | PMID
ALAGLNtex: L-alanyl-L-glutamine diffusion extracellular to periplasm | L-alanyl-L-glutamine [extracellular space] ⇌ L-alanyl-L-glutamine [periplasm] | several | - | - | -
ALAGLNabcpp: L-alanyl-L-glutamine transport via ABC system, periplasmatic | L-alanyl-L-glutamine [periplasm] + ATP [cytosol] + H2O [cytosol] → ADP [cytosol] + L-alanyl-L-glutamine [cytosol] + H+ [cytosol] + phosphate [cytosol] | several | - | - | -
ALAGLUtex: L-alanyl-L-glutamate diffusion extracellular to periplasm | L-alanyl-L-glutamate [extracellular space] ⇌ L-alanyl-L-glutamate [periplasm] | several | - | - | -
ALAGLUabcpp: L-alanyl-L-glutamate transport via ABC system, periplasmatic | L-alanyl-L-glutamate [periplasm] + ATP [cytosol] + H2O [cytosol] → ADP [cytosol] + L-alanyl-L-glutamate [cytosol] + H+ [cytosol] + phosphate [cytosol] | several | - | - | -
ALAGLYtex: L-alanylglycine diffusion extracellular to periplasm | L-alanylglycine [extracellular space] ⇌ L-alanylglycine [periplasm] | several | - | - | -
ALAGLYabcpp: L-alanylglycine transport via ABC system, periplasmatic | L-alanylglycine [periplasm] + ATP [cytosol] + H2O [cytosol] → ADP [cytosol] + L-alanylglycine [cytosol] + H+ [cytosol] + phosphate [cytosol] | several | - | - | -
ALAHIStex: L-alanyl-L-histidine diffusion extracellular to periplasm | L-alanyl-L-histidine [extracellular space] ⇌ L-alanyl-L-histidine [periplasm] | several | - | - | -
ALAHISabcpp: L-alanyl-L-histidine transport via ABC system, periplasmatic | L-alanyl-L-histidine [periplasm] + ATP [cytosol] + H2O [cytosol] → ADP [cytosol] + L-alanyl-L-histidine [cytosol] + H+ [cytosol] + phosphate [cytosol] | several | - | - | -
ALALEUtex: L-alanyl-L-leucine diffusion extracellular to periplasm | L-alanyl-L-leucine [extracellular space] ⇌ L-alanyl-L-leucine [periplasm] | several | - | - | -
ALALEUabcpp: L-alanyl-L-leucine transport via ABC system, periplasmatic | L-alanyl-L-leucine [periplasm] + ATP [cytosol] + H2O [cytosol] → ADP [cytosol] + L-alanyl-L-leucine [cytosol] + H+ [cytosol] + phosphate [cytosol] | several | - | - | -
ALATHRtex: L-alanyl-L-threonine diffusion extracellular to periplasm | L-alanyl-L-threonine [extracellular space] ⇌ L-alanyl-L-threonine [periplasm] | several | - | - | -
ALATHRabcpp: L-alanyl-L-threonine transport via ABC system, periplasmatic | L-alanyl-L-threonine [periplasm] + ATP [cytosol] + H2O [cytosol] → ADP [cytosol] + L-alanyl-L-threonine [cytosol] + H+ [cytosol] + phosphate [cytosol] | several | - | - | -
ALA_Dtex: D-alanine diffusion extracellular to periplasm | D-alanine [extracellular space] ⇌ D-alanine [periplasm] | several | - | - | -
DALAt2rpp: D-Alanine Transport via Proton Symport, periplasmatic | D-alanine [periplasm] + H+ [periplasm] ⇌ D-alanine [cytosol] + H+ [cytosol] | several | - | - | -
ALA_Ltex: L-alanine diffusion extracellular to periplasm | L-alanine [extracellular space] ⇌ L-alanine [periplasm] | several | - | - | -
ALAPAT4tepp: Transport of Alanine via Pat4, periplasmatic | L-alanine [periplasm] ⇌ L-alanine [cytosol] | several | - | - | -
ALAt2pp: L-alanine transport in via proton symport, periplasmatic | L-alanine [periplasm] + H+ [periplasm] → L-alanine [cytosol] + H+ [cytosol] | several | - | - | -
ALLTNtex: Allantoin diffusion extracellular to periplasm | Allantoin [extracellular space] ⇌ Allantoin [periplasm] | several | - | - | -
ALLTNt2rpp: Allatoin transport in via proton symport, periplasmatic | Allantoin [periplasm] + H+ [periplasm] ⇌ Allantoin [cytosol] + H+ [cytosol] | several | - | - | -
ALPZ_4OH_GLCtex: 4-Hydroxyalprazolam Glucuronide diffusion extracellular to periplasm | 4-Hydroxyalprazolam Glucuronide [extracellular space] ⇌ 4-Hydroxyalprazolam Glucuronide [periplasm] | several | - | - | -
ALPZ_4OH_GLCt2pp: Glucuronate transport in via proton symport 4-Hydroxyalprazolam Glucuronide, periplasmatic | 4-Hydroxyalprazolam Glucuronide [periplasm] + H+ [periplasm] → 4-Hydroxyalprazolam Glucuronide [cytosol] + H+ [cytosol] | several | - | - | -
ALPZ_4OHtepp: beta-glucuronidase reaction product export 4-Hydroxyalprazolam, periplasmatic | 4-Hydroxyalprazolam [cytosol] → 4-Hydroxyalprazolam [periplasm] | several | - | - | -
ALPZ_4OHtex: 4-Hydroxyalprazolam diffusion extracellular to periplasm | 4-Hydroxyalprazolam [extracellular space] ⇌ 4-Hydroxyalprazolam [periplasm] | several | - | - | -
ALPZ_AOH_GLCtex: Alpha-Hydroxyalprazolam Glucuronide diffusion extracellular to periplasm | Alpha-Hydroxyalprazolam Glucuronide [extracellular space] ⇌ Alpha-Hydroxyalprazolam Glucuronide [periplasm] | several | - | - | -
ALPZ_AOH_GLCt2pp: Glucuronate transport in via proton symport Alpha-Hydroxyalprazolam Glucuronide, periplasmatic | Alpha-Hydroxyalprazolam Glucuronide [periplasm] + H+ [periplasm] → Alpha-Hydroxyalprazolam Glucuronide [cytosol] + H+ [cytosol] | several | - | - | -
ALPZ_AOHtepp: beta-glucuronidase reaction product export Alpha-Hydroxyalprazolam, periplasmatic | Alpha-Hydroxyalprazolam [cytosol] → Alpha-Hydroxyalprazolam [periplasm] | several | - | - | -
ALPZ_AOHtex: Alpha-Hydroxyalprazolam diffusion extracellular to periplasm | Alpha-Hydroxyalprazolam [extracellular space] ⇌ Alpha-Hydroxyalprazolam [periplasm] | several | - | - | -
AM14_GLCtex: Desmethylalfentanil Glucuronide (AM14 Glucuronide) diffusion extracellular to periplasm | Desmethylalfentanil Glucuronide (AM14 Glucuronide) [extracellular space] ⇌ Desmethylalfentanil Glucuronide (AM14 Glucuronide) [periplasm] | several | - | - | -
AM14_GLCt2pp: Glucuronate transport in via proton symport Desmethylalfentanil Glucuronide (AM14 Glucuronide), periplasmatic | Desmethylalfentanil Glucuronide (AM14 Glucuronide) [periplasm] + H+ [periplasm] → Desmethylalfentanil Glucuronide (AM14 Glucuronide) [cytosol] + H+ [cytosol] | several | - | - | -
AM14tepp: beta-glucuronidase reaction product export Desmethylalfentanil (AM14), periplasmatic | Desmethylalfentanil (AM14) [cytosol] → Desmethylalfentanil (AM14) [periplasm] | several | - | - | -
AM14tex: Desmethylalfentanil (AM14) diffusion extracellular to periplasm | Desmethylalfentanil (AM14) [extracellular space] ⇌ Desmethylalfentanil (AM14) [periplasm] | several | - | - | -
AM1CCStepp: beta-glucuronidase reaction product export AM1c (cyclosporine), periplasmatic | AM1c (cyclosporine) [cytosol] → AM1c (cyclosporine) [periplasm] | several | - | - | -
AM1CCStex: AM1c (cyclosporine) diffusion extracellular to periplasm | AM1c (cyclosporine) [extracellular space] ⇌ AM1c (cyclosporine) [periplasm] | several | - | - | -
AM1CGLCtex: AM1c-glucuronide (cyclosporine) diffusion extracellular to periplasm | AM1c-glucuronide (cyclosporine) [extracellular space] ⇌ AM1c-glucuronide (cyclosporine) [periplasm] | several | - | - | -
AM1CGLCt2pp: Glucuronate transport in via proton symport AM1c-glucuronide (cyclosporine), periplasmatic | AM1c-glucuronide (cyclosporine) [periplasm] + H+ [periplasm] → AM1c-glucuronide (cyclosporine) [cytosol] + H+ [cytosol] | several | - | - | -
AM5_GLCtex: N-(4-Hydroxyphenyl)Propanamide Glucuronide (AM5 Glucuronide) diffusion extracellular to periplasm | N-(4-Hydroxyphenyl)Propanamide Glucuronide (AM5 Glucuronide) [extracellular space] ⇌ N-(4-Hydroxyphenyl)Propanamide Glucuronide (AM5 Glucuronide) [periplasm] | several | - | - | -
AM5_GLCt2pp: Glucuronate transport in via proton symport N-(4-Hydroxyphenyl)Propanamide Glucuronide (AM5 Glucuronide), periplasmatic | N-(4-Hydroxyphenyl)Propanamide Glucuronide (AM5 Glucuronide) [periplasm] + H+ [periplasm] → N-(4-Hydroxyphenyl)Propanamide Glucuronide (AM5 Glucuronide) [cytosol] + H+ [cytosol] | several | - | - | -
AM5tepp: beta-glucuronidase reaction product export N-(4-Hydroxyphenyl)Propanamide (AM5), periplasmatic | N-(4-Hydroxyphenyl)Propanamide (AM5) [cytosol] → N-(4-Hydroxyphenyl)Propanamide (AM5) [periplasm] | several | - | - | -
AM5tex: N-(4-Hydroxyphenyl)Propanamide (AM5) diffusion extracellular to periplasm | N-(4-Hydroxyphenyl)Propanamide (AM5) [extracellular space] ⇌ N-(4-Hydroxyphenyl)Propanamide (AM5) [periplasm] | several | - | - | -
AM6_GLCtex: Desmethylnoralfentanil Glucuronide (AM6 Glucuronide) diffusion extracellular to periplasm | Desmethylnoralfentanil Glucuronide (AM6 Glucuronide) [extracellular space] ⇌ Desmethylnoralfentanil Glucuronide (AM6 Glucuronide) [periplasm] | several | - | - | -
AM6_GLCt2pp: Glucuronate transport in via proton symport Desmethylnoralfentanil Glucuronide (AM6 Glucuronide), periplasmatic | Desmethylnoralfentanil Glucuronide (AM6 Glucuronide) [periplasm] + H+ [periplasm] → Desmethylnoralfentanil Glucuronide (AM6 Glucuronide) [cytosol] + H+ [cytosol] | several | - | - | -
AM6tepp: beta-glucuronidase reaction product export Desmethylnoralfentanil (AM6), periplasmatic | Desmethylnoralfentanil (AM6) [cytosol] → Desmethylnoralfentanil (AM6) [periplasm] | several | - | - | -
AM6tex: Desmethylnoralfentanil (AM6) diffusion extracellular to periplasm | Desmethylnoralfentanil (AM6) [extracellular space] ⇌ Desmethylnoralfentanil (AM6) [periplasm] | several | - | - | -
AMIO_C_GLCtex: Carboxylamiodarone Glucuronide (M19) diffusion extracellular to periplasm | Carboxylamiodarone Glucuronide (M19) [extracellular space] ⇌ Carboxylamiodarone Glucuronide (M19) [periplasm] | several | - | - | -
AMIO_C_GLCt2pp: Glucuronate transport in via proton symport Carboxylamiodarone Glucuronide (M19), periplasmatic | Carboxylamiodarone Glucuronide (M19) [periplasm] + H+ [periplasm] → Carboxylamiodarone Glucuronide (M19) [cytosol] + H+ [cytosol] | several | - | - | -
AMIO_Ctepp: beta-glucuronidase reaction product export Carboxylamiodarone (M12), periplasmatic | Carboxylamiodarone (M12) [cytosol] → Carboxylamiodarone (M12) [periplasm] | several | - | - | -
AMIO_Ctex: Carboxylamiodarone (M12) diffusion extracellular to periplasm | Carboxylamiodarone (M12) [extracellular space] ⇌ Carboxylamiodarone (M12) [periplasm] | several | - | - | -
AMIO_GLCtex: Amiodarone Glucuronide (M16) diffusion extracellular to periplasm | Amiodarone Glucuronide (M16) [extracellular space] ⇌ Amiodarone Glucuronide (M16) [periplasm] | several | - | - | -
AMIO_GLCt2pp: Glucuronate transport in via proton symport Amiodarone Glucuronide (M16), periplasmatic | Amiodarone Glucuronide (M16) [periplasm] + H+ [periplasm] → Amiodarone Glucuronide (M16) [cytosol] + H+ [cytosol] | several | - | - | -
AMIOtepp: beta-glucuronidase reaction product export Amiodarone, periplasmatic | Amiodarone [cytosol] → Amiodarone [periplasm] | several | - | - | -
AMIOtex: Amiodarone diffusion extracellular to periplasm | Amiodarone [extracellular space] ⇌ Amiodarone [periplasm] | several | - | - | -
AMNTD_M6_GLCtex: Amantadine M6 Glucuronide diffusion extracellular to periplasm | Amantadine M6 Glucuronide [extracellular space] ⇌ Amantadine M6 Glucuronide [periplasm] | several | - | - | -
AMNTD_M6_GLCt2pp: Glucuronate transport in via proton symport Amantadine M6 Glucuronide, periplasmatic | Amantadine M6 Glucuronide [periplasm] + H+ [periplasm] → Amantadine M6 Glucuronide [cytosol] + H+ [cytosol] | several | - | - | -
AMNTD_M6tepp: beta-glucuronidase reaction product export Oxidation Product Of M3 M6, periplasmatic | Oxidation Product Of M3 M6 [cytosol] → Oxidation Product Of M3 M6 [periplasm] | several | - | - | -
AMNTD_M6tex: Oxidation Product Of M3 M6 diffusion extracellular to periplasm | Oxidation Product Of M3 M6 [extracellular space] ⇌ Oxidation Product Of M3 M6 [periplasm] | several | - | - | -
AMN_B_GLY_GLCtex: 4-Aminobenzoylglycine Glucuronide diffusion extracellular to periplasm | 4-Aminobenzoylglycine Glucuronide [extracellular space] ⇌ 4-Aminobenzoylglycine Glucuronide [periplasm] | several | - | - | -
AMN_B_GLY_GLCt2pp: Glucuronate transport in via proton symport 4-Aminobenzoylglycine Glucuronide, periplasmatic | 4-Aminobenzoylglycine Glucuronide [periplasm] + H+ [periplasm] → 4-Aminobenzoylglycine Glucuronide [cytosol] + H+ [cytosol] | several | - | - | -
AMN_B_GLYtepp: beta-glucuronidase reaction product export 4-Aminobenzoylglycine, periplasmatic | 4-Aminobenzoylglycine [cytosol] → 4-Aminobenzoylglycine [periplasm] | several | - | - | -
AMN_B_GLYtex: 4-Aminobenzoylglycine diffusion extracellular to periplasm | 4-Aminobenzoylglycine [extracellular space] ⇌ 4-Aminobenzoylglycine [periplasm] | several | - | - | -
ANZPtex: 7-Amino Nitrozepam diffusion extracellular to periplasm | 7-Amino Nitrozepam [extracellular space] ⇌ 7-Amino Nitrozepam [periplasm] | several | - | - | -
ARAB_Ltex: L-arabinose diffusion extracellular to periplasm | L-arabinose [extracellular space] ⇌ L-arabinose [periplasm] | several | - | - | -
ARBabcpp: L-arabinose transport via ABC system, periplasmatic | L-arabinose [periplasm] + ATP [cytosol] + H2O [cytosol] → ADP [cytosol] + L-arabinose [cytosol] + H+ [cytosol] + phosphate [cytosol] | several | 3.6.3.17 | - | -
ARBt2rpp: L-arabinose transport via proton symport, periplasmatic | L-arabinose [periplasm] + H+ [periplasm] ⇌ L-arabinose [cytosol] + H+ [cytosol] | several | - | - | -
ARBTtex: Arbutin diffusion extracellular to periplasm | Arbutin [extracellular space] ⇌ Arbutin [periplasm] | several | - | - | -
ARBTptspp: arbutin transport via PEP:Pyr PTS, periplasmatic | Arbutin [periplasm] + Phosphoenolpyruvate [cytosol] → Arbutin 6-phosphate [cytosol] + Pyruvate [cytosol] | several | - | - | -
ARG_Ltex: L-arginine diffusion extracellular to periplasm | L-arginine [extracellular space] ⇌ L-arginine [periplasm] | several | - | - | -
r1667pp: Y+Lat2 Utilized Transport, periplasmatic | L-arginine [periplasm] + Ornithine [cytosol] ⇌ L-arginine [cytosol] + Ornithine [periplasm] | several | - | - | -
ORNabcpp: ornithine transport via ABC system, periplasmatic | ATP [cytosol] + H2O [cytosol] + Ornithine [periplasm] → ADP [cytosol] + H+ [cytosol] + Ornithine [cytosol] + phosphate [cytosol] | several | 3.6.3.21 | - | -
PTRCORNt7pp: putrescine/ornithine antiporter, periplasmatic | Ornithine [cytosol] + Putrescine [periplasm] ⇌ Ornithine [periplasm] + Putrescine [cytosol] | several | - | - | -
ORNtex: Ornithine diffusion extracellular to periplasm | Ornithine [extracellular space] ⇌ Ornithine [periplasm] | several | - | - | -
PTRCtex2pp: putrescine excretion (cytosol to extracellular), periplasmatic | Putrescine [cytosol] → Putrescine [periplasm] | several | - | - | -
PTRCabcpp: Putrescine-ABC transport, periplasmatic | ATP [cytosol] + H2O [cytosol] + Putrescine [periplasm] → ADP [cytosol] + H+ [cytosol] + phosphate [cytosol] + Putrescine [cytosol] | several | 3.6.3.31 | - | -
PTRCt2pp: putrescine transport in via proton symport, periplasmatic | H+ [periplasm] + Putrescine [periplasm] → H+ [cytosol] + Putrescine [cytosol] | several | - | - | -
PTRCtex: Putrescine diffusion extracellular to periplasm | Putrescine [extracellular space] ⇌ Putrescine [periplasm] | several | - | - | -
ASN_Ltex: L-asparagine diffusion extracellular to periplasm | L-asparagine [extracellular space] ⇌ L-asparagine [periplasm] | several | - | - | -
ASNt2rpp: L-asparagine reversible transport via proton symport, periplasmatic | L-asparagine [periplasm] + H+ [periplasm] ⇌ L-asparagine [cytosol] + H+ [cytosol] | several | - | - | -
ASO3tex: arsenite diffusion extracellular to periplasm | arsenite [extracellular space] ⇌ arsenite [periplasm] | several | - | - | -
ASO3tpp: arsenite transport via diffusion, periplasmatic | arsenite [periplasm] ⇌ arsenite [cytosol] | several | - | - | -
ASO4tex: arsenate diffusion extracellular to periplasm | arsenate [extracellular space] ⇌ arsenate [periplasm] | several | - | - | -
ASO4tpp: Arsenate transport via permease, periplasmatic | arsenate [periplasm] ⇌ arsenate [cytosol] | several | - | - | -
ASP_Ltex: L-aspartate diffusion extracellular to periplasm | L-aspartate [extracellular space] ⇌ L-aspartate [periplasm] | several | - | - | -
ASPabcpp: L-aspartate transport via ABC system, periplasmatic | L-aspartate [periplasm] + ATP [cytosol] + H2O [cytosol] → ADP [cytosol] + L-aspartate [cytosol] + H+ [cytosol] + phosphate [cytosol] | several | 3.6.3.21 | - | -
ASPt2_2ipp: Aspartate transport via proton symport (2 H) irreversible, periplasmatic | L-aspartate [periplasm] + 2 H+ [periplasm] → L-aspartate [cytosol] + 2 H+ [cytosol] | several | - | - | -
ASPt2_3pp: L-asparate transport via proton symport (3 H), periplasmatic | L-aspartate [periplasm] + 3 H+ [periplasm] → L-aspartate [cytosol] + 3 H+ [cytosol] | several | - | - | -
ATVACIDtepp: beta-glucuronidase reaction product export atorvastatin-acid, periplasmatic | atorvastatin-acid [cytosol] → atorvastatin-acid [periplasm] | several | - | - | -
ATVACIDtex: atorvastatin-acid diffusion extracellular to periplasm | atorvastatin-acid [extracellular space] ⇌ atorvastatin-acid [periplasm] | several | - | - | -
ATVACYLGLUCtex: atorvastatin-acyl-glucuronide / G2 diffusion extracellular to periplasm | atorvastatin-acyl-glucuronide / G2 [extracellular space] ⇌ atorvastatin-acyl-glucuronide / G2 [periplasm] | several | - | - | -
ATVACYLGLUCt2pp: Glucuronate transport in via proton symport atorvastatin-acyl-glucuronide / G2, periplasmatic | atorvastatin-acyl-glucuronide / G2 [periplasm] + H+ [periplasm] → atorvastatin-acyl-glucuronide / G2 [cytosol] + H+ [cytosol] | several | - | - | -
ATVETHGLUCtex: atorvastatin-ether-glucuronide -G1 diffusion extracellular to periplasm | atorvastatin-ether-glucuronide -G1 [extracellular space] ⇌ atorvastatin-ether-glucuronide -G1 [periplasm] | several | - | - | -
ATVETHGLUCt2pp: Glucuronate transport in via proton symport atorvastatin-ether-glucuronide -G1, periplasmatic | atorvastatin-ether-glucuronide -G1 [periplasm] + H+ [periplasm] → atorvastatin-ether-glucuronide -G1 [cytosol] + H+ [cytosol] | several | - | - | -
ATVLACGLUCtex: atorvastatin-lactone-ether-glucuronide / G3 diffusion extracellular to periplasm | atorvastatin-lactone-ether-glucuronide / G3 [extracellular space] ⇌ atorvastatin-lactone-ether-glucuronide / G3 [periplasm] | several | - | - | -
ATVLACGLUCt2pp: Glucuronate transport in via proton symport atorvastatin-lactone-ether-glucuronide / G3, periplasmatic | atorvastatin-lactone-ether-glucuronide / G3 [periplasm] + H+ [periplasm] → atorvastatin-lactone-ether-glucuronide / G3 [cytosol] + H+ [cytosol] | several | - | - | -
ATVLACtepp: beta-glucuronidase reaction product export atorvastatin-lactone, periplasmatic | atorvastatin-lactone [cytosol] → atorvastatin-lactone [periplasm] | several | - | - | -
ATVLACtex: atorvastatin-lactone diffusion extracellular to periplasm | atorvastatin-lactone [extracellular space] ⇌ atorvastatin-lactone [periplasm] | several | - | - | -
BHPM_GLCtex: Bis-(P-Hydroxy-Phenyl)-Pyridyl-2-Methane Glucuronide diffusion extracellular to periplasm | Bis-(P-Hydroxy-Phenyl)-Pyridyl-2-Methane Glucuronide [extracellular space] ⇌ Bis-(P-Hydroxy-Phenyl)-Pyridyl-2-Methane Glucuronide [periplasm] | several | - | - | -
BHPM_GLCt2pp: Glucuronate transport in via proton symport Bis-(P-Hydroxy-Phenyl)-Pyridyl-2-Methane Glucuronide, periplasmatic | Bis-(P-Hydroxy-Phenyl)-Pyridyl-2-Methane Glucuronide [periplasm] + H+ [periplasm] → Bis-(P-Hydroxy-Phenyl)-Pyridyl-2-Methane Glucuronide [cytosol] + H+ [cytosol] | several | - | - | -
BHPMtepp: beta-glucuronidase reaction product export (Bis-(P-Hydroxyphenyl)-Pyridyl-2-Methane, periplasmatic | (Bis-(P-Hydroxyphenyl)-Pyridyl-2-Methane [cytosol] → (Bis-(P-Hydroxyphenyl)-Pyridyl-2-Methane [periplasm] | several | - | - | -
BHPMtex: (Bis-(P-Hydroxyphenyl)-Pyridyl-2-Methane diffusion extracellular to periplasm | (Bis-(P-Hydroxyphenyl)-Pyridyl-2-Methane [extracellular space] ⇌ (Bis-(P-Hydroxyphenyl)-Pyridyl-2-Methane [periplasm] | several | - | - | -
BILR_355tepp: beta-glucuronidase reaction product export BILR 355, periplasmatic | BILR 355 [cytosol] → BILR 355 [periplasm] | several | - | - | -
BILR_355tex: BILR 355 diffusion extracellular to periplasm | BILR 355 [extracellular space] ⇌ BILR 355 [periplasm] | several | - | - | -
BILR_M10tex: BILR M10 diffusion extracellular to periplasm | BILR M10 [extracellular space] ⇌ BILR M10 [periplasm] | several | - | - | -
BILR_M10t2pp: Glucuronate transport in via proton symport BILR M10, periplasmatic | BILR M10 [periplasm] + H+ [periplasm] → BILR M10 [cytosol] + H+ [cytosol] | several | - | - | -
BILR_M12tex: BILR M12 diffusion extracellular to periplasm | BILR M12 [extracellular space] ⇌ BILR M12 [periplasm] | several | - | - | -
BILR_M12t2pp: Glucuronate transport in via proton symport BILR M12, periplasmatic | BILR M12 [periplasm] + H+ [periplasm] → BILR M12 [cytosol] + H+ [cytosol] | several | - | - | -
BILR_M14tepp: beta-glucuronidase reaction product export BILR M14, periplasmatic | BILR M14 [cytosol] → BILR M14 [periplasm] | several | - | - | -
BILR_M14tex: BILR M14 diffusion extracellular to periplasm | BILR M14 [extracellular space] ⇌ BILR M14 [periplasm] | several | - | - | -
BILR_M15tex: BILR M15 diffusion extracellular to periplasm | BILR M15 [extracellular space] ⇌ BILR M15 [periplasm] | several | - | - | -
BILR_M15t2pp: Glucuronate transport in via proton symport BILR M15, periplasmatic | BILR M15 [periplasm] + H+ [periplasm] → BILR M15 [cytosol] + H+ [cytosol] | several | - | - | -
BILR_M16tex: BILR M16 diffusion extracellular to periplasm | BILR M16 [extracellular space] ⇌ BILR M16 [periplasm] | several | - | - | -
BILR_M16t2pp: Glucuronate transport in via proton symport BILR M16, periplasmatic | BILR M16 [periplasm] + H+ [periplasm] → BILR M16 [cytosol] + H+ [cytosol] | several | - | - | -
BILR_M7tepp: beta-glucuronidase reaction product export BILR M7, periplasmatic | BILR M7 [cytosol] → BILR M7 [periplasm] | several | - | - | -
BILR_M7tex: BILR M7 diffusion extracellular to periplasm | BILR M7 [extracellular space] ⇌ BILR M7 [periplasm] | several | - | - | -
BSN_GLCtex: Bosentan Glucuronide diffusion extracellular to periplasm | Bosentan Glucuronide [extracellular space] ⇌ Bosentan Glucuronide [periplasm] | several | - | - | -
BSN_GLCt2pp: Glucuronate transport in via proton symport Bosentan Glucuronide, periplasmatic | Bosentan Glucuronide [periplasm] + H+ [periplasm] → Bosentan Glucuronide [cytosol] + H+ [cytosol] | several | - | - | -
BSNtepp: beta-glucuronidase reaction product export Bosentan, periplasmatic | Bosentan [cytosol] → Bosentan [periplasm] | several | - | - | -
BSNtex: Bosentan diffusion extracellular to periplasm | Bosentan [extracellular space] ⇌ Bosentan [periplasm] | several | - | - | -
BTNtex: Biotin diffusion extracellular to periplasm | Biotin [extracellular space] ⇌ Biotin [periplasm] | several | - | - | -
BTNT5rpp: Biotin uptake via permease (reversible), periplasmatic | Biotin [periplasm] ⇌ Biotin [cytosol] | several | - | - | -
BUTSO3tex: butanesulfonate diffusion extracellular to periplasm | butanesulfonate [extracellular space] ⇌ butanesulfonate [periplasm] | several | - | - | -
BUTSO3abcpp: butanesulfonate transport via ABC system, periplasmatic | ATP [cytosol] + butanesulfonate [periplasm] + H2O [cytosol] → ADP [cytosol] + butanesulfonate [cytosol] + H+ [cytosol] + phosphate [cytosol] | several | - | - | -
BZAMt2rpp: Benzamide transport via proton symport, periplasm | Benzamide [periplasm] + H+ [periplasm] ⇌ Benzamide [cytosol] + H+ [cytosol] | several | - | - | -
BZ_GLCtex: Benzoic Acid Glucuronide diffusion extracellular to periplasm | Benzoic Acid Glucuronide [extracellular space] ⇌ Benzoic Acid Glucuronide [periplasm] | several | - | - | -
BZ_GLCt2pp: Glucuronate transport in via proton symport Benzoic Acid Glucuronide, periplasmatic | Benzoic Acid Glucuronide [periplasm] + H+ [periplasm] → Benzoic Acid Glucuronide [cytosol] + H+ [cytosol] | several | - | - | -
BZtepp: beta-glucuronidase reaction product export Benzoate, periplasmatic | benzoate [cytosol] → benzoate [periplasm] | several | - | - | -
BZtex: benzoate diffusion extracellular to periplasm | benzoate [extracellular space] ⇌ benzoate [periplasm] | several | - | - | -
C02528tex: chenodeoxycholate diffusion extracellular to periplasm | chenodeoxycholate [extracellular space] ⇌ chenodeoxycholate [periplasm] | several | - | - | -
BIACt2pp: Bile acid transport, chenodeoxycholate, periplasmatic | chenodeoxycholate [periplasm] + H+ [periplasm] ⇌ chenodeoxycholate [cytosol] + H+ [cytosol] | several | - | - | -
CA2tex: calcium(2+) diffusion extracellular to periplasm | calcium(2+) [extracellular space] ⇌ calcium(2+) [periplasm] | several | 3.6.3.8 | - | -
CAt4ipp: Calcium transport via proton antiport, irreversible, periplasmatic | calcium(2+) [periplasm] + H+ [cytosol] → calcium(2+) [cytosol] + H+ [periplasm] | several | - | - | -
CARIBUPGLU_Stex: S-carboxy ibuprofen glucuronide diffusion extracellular to periplasm | S-carboxy ibuprofen glucuronide [extracellular space] ⇌ S-carboxy ibuprofen glucuronide [periplasm] | several | - | - | -
CARIBUPGLU_St2pp: Glucuronate transport in via proton symport (in),S-carboxy ibuprofen glucuronide, periplasmatic | S-carboxy ibuprofen glucuronide [periplasm] + H+ [periplasm] → S-carboxy ibuprofen glucuronide [cytosol] + H+ [cytosol] | several | - | - | -
CARIBUP_Stepp: beta-glucuronidase reaction product export,S-carboxy ibuprofen, periplasmatic | S-carboxy ibuprofen [cytosol] → S-carboxy ibuprofen [periplasm] | several | - | - | -
CARIBUP_Stex: S-carboxy ibuprofen diffusion extracellular to periplasm | S-carboxy ibuprofen [extracellular space] ⇌ S-carboxy ibuprofen [periplasm] | several | - | - | -
CBL1tex: Cob(I)alamin diffusion extracellular to periplasm | Cob(I)alamin [extracellular space] ⇌ Cob(I)alamin [periplasm] | several | - | - | -
CBL1abcpp: Cob(1)alamin transport via ABC system, periplasmatic | ATP [cytosol] + Cob(I)alamin [periplasm] + H2O [cytosol] → ADP [cytosol] + Cob(I)alamin [cytosol] + H+ [cytosol] + phosphate [cytosol] | several | 3.6.3.33 | - | -
CBl1tepp: Cobalamin secretion, periplasmatic | Cob(I)alamin [cytosol] → Cob(I)alamin [periplasm] | several | - | - | -
CBL2tex: Cob(II)alamin diffusion extracellular to periplasm | Cob(II)alamin [extracellular space] ⇌ Cob(II)alamin [periplasm] | several | - | - | -
CBL2abcpp: Cob(II)alamin transport via ABC system, periplasmatic | ATP [cytosol] + Cob(II)alamin [periplasm] + H2O [cytosol] → ADP [cytosol] + Cob(II)alamin [cytosol] + H+ [cytosol] + phosphate [cytosol] | several | - | - | -
CBZ_GLCtex: Carbamazepine Glucuronide diffusion extracellular to periplasm | Carbamazepine Glucuronide [extracellular space] ⇌ Carbamazepine Glucuronide [periplasm] | several | - | - | -
CBZ_GLCt2pp: Glucuronate transport in via proton symport Carbamazepine Glucuronide, periplasmatic | Carbamazepine Glucuronide [periplasm] + H+ [periplasm] → Carbamazepine Glucuronide [cytosol] + H+ [cytosol] | several | - | - | -
CBZtepp: beta-glucuronidase reaction product export Carbamazepine, periplasmatic | Carbamazepine [cytosol] → Carbamazepine [periplasm] | several | - | - | -
CBZtex: Carbamazepine diffusion extracellular to periplasm | Carbamazepine [extracellular space] ⇌ Carbamazepine [periplasm] | several | - | - | -
CD2abc1pp: cadmium transport out via ABC system, periplasmatic | ATP [cytosol] + Cadmium [cytosol] + H2O [cytosol] → ADP [cytosol] + Cadmium [periplasm] + H+ [cytosol] + phosphate [cytosol] | several | - | - | -
CD2tex: Cadmium diffusion extracellular to periplasm | Cadmium [extracellular space] ⇌ Cadmium [periplasm] | several | - | - | -
CD6168_GLCtex: CD6168 Glucuronide diffusion extracellular to periplasm | CD6168 Glucuronide [extracellular space] ⇌ CD6168 Glucuronide [periplasm] | several | - | - | -
CD6168_GLCt2pp: Glucuronate transport in via proton symport CD6168 Glucuronide, periplasmatic | CD6168 Glucuronide [periplasm] + H+ [periplasm] → CD6168 Glucuronide [cytosol] + H+ [cytosol] | several | - | - | -
CD6168tepp: beta-glucuronidase reaction product export CD6168, periplasmatic | CD6168 [cytosol] → CD6168 [periplasm] | several | - | - | -
CD6168tex: CD6168 diffusion extracellular to periplasm | CD6168 [extracellular space] ⇌ CD6168 [periplasm] | several | - | - | -
CGLYtex: L-cysteinylglycine diffusion extracellular to periplasm | L-cysteinylglycine [extracellular space] ⇌ L-cysteinylglycine [periplasm] | several | - | - | -
CGLYabcpp: L-cysteinylglycine transport via ABC system, periplasmatic | ATP [cytosol] + L-cysteinylglycine [periplasm] + H2O [cytosol] → ADP [cytosol] + L-cysteinylglycine [cytosol] + H+ [cytosol] + phosphate [cytosol] | several | - | - | -
CHLPHNCL_GLCtex: Chloramphenicol 3-Glucuronide diffusion extracellular to periplasm | Chloramphenicol 3-Glucuronide [extracellular space] ⇌ Chloramphenicol 3-Glucuronide [periplasm] | several | - | - | -
CHLPHNCL_GLCt2pp: Glucuronate transport in via proton symport Chloramphenicol 3-Glucuronide, periplasmatic | Chloramphenicol 3-Glucuronide [periplasm] + H+ [periplasm] → Chloramphenicol 3-Glucuronide [cytosol] + H+ [cytosol] | several | - | - | -
CHLPHNCLtepp: beta-glucuronidase reaction product export Chloramphenicol, periplasmatic | Chloramphenicol [cytosol] → Chloramphenicol [periplasm] | several | - | - | -
CHLPHNCLtex: Chloramphenicol diffusion extracellular to periplasm | Chloramphenicol [extracellular space] ⇌ Chloramphenicol [periplasm] | several | - | - | -
CHOLATEtex: Cholate diffusion extracellular to periplasm | Cholate [extracellular space] ⇌ Cholate [periplasm] | several | - | - | -
BIACt1pp: Bile acid transport, cholate, periplasmatic | Cholate [periplasm] + H+ [periplasm] ⇌ Cholate [cytosol] + H+ [cytosol] | several | - | - | -
CHOLtex: Choline diffusion extracellular to periplasm | Choline [extracellular space] ⇌ Choline [periplasm] | several | - | - | -
CHLt2rpp: choline transport via proton symport, reversible, periplasmatic | Choline [periplasm] + H+ [periplasm] ⇌ Choline [cytosol] + H+ [cytosol] | several | - | - | -
CITtex: Citrate diffusion extracellular to periplasm | Citrate [extracellular space] ⇌ Citrate [periplasm] | several | - | - | -
CITt7pp: Citrate transport via succinate antiport, periplasmatic | Citrate [periplasm] + Succinate [cytosol] ⇌ Citrate [cytosol] + Succinate [periplasm] | several | - | - | -
SUCCt2_2pp: succinate transport via proton symport (2 H), periplasmatic | 2 H+ [periplasm] + Succinate [periplasm] → 2 H+ [cytosol] + Succinate [cytosol] | several | - | - | -
SUCCtpp: Succinate transport via diffusion, periplasmatic | Succinate [cytosol] ⇌ Succinate [periplasm] | several | - | - | -
SUCCt2_3pp: Succintate transport via proton symport (3 H), periplasmatic | 3 H+ [periplasm] + Succinate [periplasm] → 3 H+ [cytosol] + Succinate [cytosol] | several | - | - | -
SUCCtex: Succinate diffusion extracellular to periplasm | Succinate [extracellular space] ⇌ Succinate [periplasm] | several | - | - | -
CLCXB_C_GLCtex: Carboxycelecoxib Glucuronide diffusion extracellular to periplasm | Carboxycelecoxib Glucuronide [extracellular space] ⇌ Carboxycelecoxib Glucuronide [periplasm] | several | - | - | -
CLCXB_C_GLCt2pp: Glucuronate transport in via proton symport Carboxycelecoxib Glucuronide, periplasmatic | Carboxycelecoxib Glucuronide [periplasm] + H+ [periplasm] → Carboxycelecoxib Glucuronide [cytosol] + H+ [cytosol] | several | - | - | -
CLCXB_Ctepp: beta-glucuronidase reaction product export Carboxycelecoxib, periplasmatic | Carboxycelecoxib [cytosol] → Carboxycelecoxib [periplasm] | several | - | - | -
CLCXB_Ctex: Carboxycelecoxib diffusion extracellular to periplasm | Carboxycelecoxib [extracellular space] ⇌ Carboxycelecoxib [periplasm] | several | - | - | -
CLCXB_GLCtex: Celecoxib Glucuronide diffusion extracellular to periplasm | Celecoxib Glucuronide [extracellular space] ⇌ Celecoxib Glucuronide [periplasm] | several | - | - | -
CLCXB_GLCt2pp: Glucuronate transport in via proton symport Celecoxib Glucuronide, periplasmatic | Celecoxib Glucuronide [periplasm] + H+ [periplasm] → Celecoxib Glucuronide [cytosol] + H+ [cytosol] | several | - | - | -
CLCXBtepp: beta-glucuronidase reaction product export Celecoxib, periplasmatic | Celecoxib [cytosol] → Celecoxib [periplasm] | several | - | - | -
CLCXBtex: Celecoxib diffusion extracellular to periplasm | Celecoxib [extracellular space] ⇌ Celecoxib [periplasm] | several | - | - | -
CLOBI_Ctepp: beta-glucuronidase reaction product export Clopidogrel Carboxylic Acid, periplasmatic | Clopidogrel Carboxylic Acid [cytosol] → Clopidogrel Carboxylic Acid [periplasm] | several | - | - | -
CLOBI_Ctex: Clopidogrel Carboxylic Acid diffusion extracellular to periplasm | Clopidogrel Carboxylic Acid [extracellular space] ⇌ Clopidogrel Carboxylic Acid [periplasm] | several | - | - | -
CLOBI_GLCtex: Clopidogrel Acyl-Beta-D-Glucuronide diffusion extracellular to periplasm | Clopidogrel Acyl-Beta-D-Glucuronide [extracellular space] ⇌ Clopidogrel Acyl-Beta-D-Glucuronide [periplasm] | several | - | - | -
CLOBI_GLCt2pp: Glucuronate transport in via proton symport Clopidogrel Acyl-Beta-D-Glucuronide, periplasmatic | Clopidogrel Acyl-Beta-D-Glucuronide [periplasm] + H+ [periplasm] → Clopidogrel Acyl-Beta-D-Glucuronide [cytosol] + H+ [cytosol] | several | - | - | -
CLtex: Chloride diffusion extracellular to periplasm | Chloride [extracellular space] ⇌ Chloride [periplasm] | several | - | - | -
r2137pp: Major Facilitator(MFS) TCDB:2.A.1.14.6, periplasmatic | Chloride [periplasm] ⇌ Chloride [cytosol] | several | - | - | -
CO2tex: carbon dioxide diffusion extracellular to periplasm | CO2 [extracellular space] ⇌ CO2 [periplasm] | several | - | - | -
CO2tpp: CO2 Transporter via Diffusion, periplasmatic | CO2 [periplasm] ⇌ CO2 [cytosol] | several | - | - | -
COBALT2tex: Co2+ diffusion extracellular to periplasm | Co2+ [extracellular space] ⇌ Co2+ [periplasm] | several | - | - | -
COBALTt5pp: cobalt transport in/out via permease (no H+), periplasmatic | Co2+ [cytosol] ⇌ Co2+ [periplasm] | several | - | - | -
CRNtex: L-Carnitine diffusion extracellular to periplasm | L-Carnitine [extracellular space] ⇌ L-Carnitine [periplasm] | several | - | - | -
CRNt7pp: Carnitine/butyrobetaine antiporter, periplasmatic | L-Carnitine [periplasm] + gamma-butyrobetaine [cytosol] ⇌ L-Carnitine [cytosol] + gamma-butyrobetaine [periplasm] | several | - | - | -
GBBTNtex: gamma-butyrobetaine diffusion extracellular to periplasm | gamma-butyrobetaine [extracellular space] ⇌ gamma-butyrobetaine [periplasm] | several | - | - | -
CRVSM1tepp: beta-glucuronidase reaction product export cerivastatin-M1, periplasmatic | cerivastatin-M1 [cytosol] → cerivastatin-M1 [periplasm] | several | - | - | -
CRVSM1tex: cerivastatin-M1 diffusion extracellular to periplasm | cerivastatin-M1 [extracellular space] ⇌ cerivastatin-M1 [periplasm] | several | - | - | -
CRVSM23tepp: beta-glucuronidase reaction product export cerivastatin-M23, periplasmatic | cerivastatin-M23 [cytosol] → cerivastatin-M23 [periplasm] | several | - | - | -
CRVSM23tex: cerivastatin-M23 diffusion extracellular to periplasm | cerivastatin-M23 [extracellular space] ⇌ cerivastatin-M23 [periplasm] | several | - | - | -
CSNtex: cytosine diffusion extracellular to periplasm | cytosine [extracellular space] ⇌ cytosine [periplasm] | several | - | - | -
CSNt2pp: cytosine transport in via proton symport, periplasmatic | cytosine [periplasm] + H+ [periplasm] → cytosine [cytosol] + H+ [cytosol] | several | - | - | -
CTBTtex: crotonobetaine diffusion extracellular to periplasm | crotonobetaine [extracellular space] ⇌ crotonobetaine [periplasm] | several | - | - | -
CTBTtpp: Crotonobetaine transport, periplasmatic | crotonobetaine [cytosol] → crotonobetaine [periplasm] | several | - | - | -
CU2tex: Cu2+ diffusion extracellular to periplasm | Cu2+ [extracellular space] ⇌ Cu2+ [periplasm] | several | - | - | -
Cuabcpp: Copper transport via ABC system, periplasmatic | ATP [cytosol] + Cu2+ [periplasm] + H2O [cytosol] → ADP [cytosol] + Cu2+ [cytosol] + H+ [cytosol] + phosphate [cytosol] | several | - | - | -
Cut1pp: Copper export via ATPase, periplasmatic | ATP [cytosol] + Cu2+ [cytosol] + H2O [cytosol] → ADP [cytosol] + Cu2+ [periplasm] + H+ [cytosol] + phosphate [cytosol] | several | - | - | -
CVM1GLUCtex: cerivastatin-M1-glucuronide diffusion extracellular to periplasm | cerivastatin-M1-glucuronide [extracellular space] ⇌ cerivastatin-M1-glucuronide [periplasm] | several | - | - | -